One subsystem of SRR22360838_bin.1 (ParkinsonLab/Chicken_microbiome), a genome-scale metabolic model of an organism or community that the file does not name: 4 reactions and 2 genes.

1. N-Acetyl-D-glucosamine-6-phosphate amidohydrolase, EC 3.5.1.25, 3.5.1.80
   H2O + N-Acetyl-D-glucosamine 6-phosphate => Acetate + D-Glucosamine phosphate  (cytosol)
   Genes: k141_4819_2595_1471
   KEGG R02059; MetaNetX MNXR95528

2. N-Acetyl-D-galactosamine 6-phosphate amidohydrolase, EC 3.5.1.25, 3.5.1.80
   H2O + N-Acetyl-D-galactosamine 6-phosphate <=> Acetate + D-Galactosamine 6-phosphate  (cytosol)
   Genes: k141_4819_2595_1471
   KEGG R05168; MetaNetX MNXR109369

3. D-glucosamine-6-phosphate aminohydrolase (ketol isomerizing), EC 3.5.99.6, 5.3.1.10
   H2O + D-Glucosamine phosphate => NH3 + D-fructose-6-phosphate  (cytosol)
   Genes: k141_2342_4959_4246
   KEGG R00765; MetaNetX MNXR99905

4. D-glucosamine-6-phosphate aminohydrolase (ketol isomerizing), EC 3.5.99.6, 5.3.1.10
   H2O + D-Glucosamine phosphate => NH3 + 6-O-phosphonato-beta-D-fructofuranose  (cytosol)
   Genes: k141_2342_4959_4246

Genes: k141_2342_4959_4246, k141_4819_2595_1471

Subsystem: N-acetylglucosamine degradation I